One subsystem of 59310.49 (emmamglass/ProbioticsAndWomensHealth), a genome-scale metabolic model of Streptococcus macedonicus: 6 reactions and 21 genes.
The model file names no subsystems; reactions are grouped by the subsystem or pathway that their identifiers have in BiGG, VMH, KEGG or MetaCyc, so a group may be only a fragment of its pathway.
Gene identifiers with a prefix, such as brk:CWS35_01960, appear to be sequence matches in KEGG and can belong to other species.

- Selenate + ATP <=> PPi + Adenylylselenate in the cytosol. ATP:selenate adenylyltransferase (EC 2.7.7.4), encoded by brk:CWS35_01960 or gao:A2G06_08380 or bvl:BF3285c1_0489 or rpe:RPE_1761 or rpd:RPD_1153 or gur:Gura_3828 or fer:FNB15_04195.
- Selenite + 3 NADPH + 4 H+ <=> Selenide + 3 H2O + 3 NADP in the cytosol. Hydrogen selenide:NADP+ oxidoreductase (EC 1.8.1.-, 1.8.1.9), encoded by ipo:Ilyop_2474 or sga:GALLO_0418 or bprc:D521_1445 or sphz:E3D81_00260 or mhad:B586_16720 or taci:TDSAC_0959.
- Methylselenic acid + 2 NADPH + 3 H+ <=> Methaneselenol + 2 H2O + 2 NADP in the cytosol. methaneselenol:NADP+ oxidoreductase (EC 1.8.1.9), encoded by ipo:Ilyop_2474 or sga:GALLO_0418 or bprc:D521_1445 or sphz:E3D81_00260 or mhad:B586_16720 or taci:TDSAC_0959.
- O-Phosphorylhomoserine + Selenocysteine <=> Phosphate + Selenocystathionine in the cytosol. O-phosphorylhomoserine phosphate-lyase (adding selenocysteine) (EC 2.5.1.48), encoded by stb:SGPB_1576.
- Selenocystathionine + H2O <=> Selenohomocysteine + NH3 + Pyruvate in the cytosol. Selenocystathionine L-homocysteine-lyase (deaminating) (EC 4.4.1.8), encoded by stb:SGPB_1575 or stb:SGPB_0755 or tta:Theth_1508.
- 5-Methyltetrahydropteroyltri-L-glutamate + Selenohomocysteine <=> Selenomethionine + Tetrahydropteroyltri-L-glutamate in the cytosol. 5-methyltetrahydropteroyltri-L-glutamate:L-selenohomocysteine Se-methyltransferase (EC 2.1.1.13, 2.1.1.14), encoded by stb:SGPB_1219 or daa:AKL17_2636 or stb:SGPB_0666 or sagr:SAIL_20510.

Subsystem: Selenocompound metabolism